Cardiolipin Biosynthesis CL(15:1(11Z)/15:1(11Z)/20:0/20:1(11Z)) (PW011901)

Organism: Saccharomyces cerevisiae S288C
Source: YMDB

Reactions of these enzymes among the pathway's metabolites:
1. PA(15:1(11Z)/15:1(11Z)) + Hydrogen Ion + Cytidine triphosphate => Pyrophosphate + CDP-DG(15:1(11Z)/15:1(11Z)); enzyme: Phosphatidate cytidylyltransferase (CDS1), Phosphatidate cytidylyltransferase, mitochondrial (TAM41)
2. CDP-DG(15:1(11Z)/15:1(11Z)) + Glycerol 3-phosphate => PGP(15:1(11Z)/15:1(11Z)) + Hydrogen Ion + Cytidine monophosphate; enzyme: CDP-diacylglycerol--glycerol-3-phosphate 3-phosphatidyltransferase (PGS1)
3. PGP(15:1(11Z)/15:1(11Z)) + Water => Phosphate + PG(15:1(11Z)/15:1(11Z)); enzyme: Phosphatidylglycerophosphatase GEP4, mitochondrial (GEP4)
4. PG(15:1(11Z)/15:1(11Z)) + CDP-DG(20:0/20:1(11Z)) => Cytidine monophosphate + Hydrogen Ion + CL(15:1(11Z)/15:1(11Z)/20:0/20:1(11Z)); enzyme: Cardiolipin synthase (CRD1)
5. CL(15:1(11Z)/15:1(11Z)/20:0/20:1(11Z)) => 1-MLCL(0:0/16:0/16:0/16:0); enzyme: Cld1p (N1P9W4)
6. 2-MLCL(16:0/16:0/16:0/0:0) => CL(15:1(11Z)/15:1(11Z)/20:0/20:1(11Z)); enzyme: Taz1p (N1NWI7)

Proteins:
Probable 1-acyl-sn-glycerol-3-phosphate acyltransferase (SLC1, YDL052C, P33333); Glycerol-3-phosphate O-acyltransferase 1 (GPT1, YBL011W, P32784); Glycerol-3-phosphate O-acyltransferase 2 (GPT2, YKR067W, P36148); Lysophospholipid acyltransferase (ALE1, YOR175C, Q08548); CDP-diacylglycerol--glycerol-3-phosphate 3-phosphatidyltransferase (PGS1, YCL004W, P25578); Phosphatidate cytidylyltransferase (CDS1, YBR029C, P38221); Cardiolipin synthase (CRD1, YDL142C, Q07560); Lipase 5 (TGL5, YOR081C, Q12043); Lipase 4 (TGL4, YKR089C, P36165); Phosphatidylglycerophosphatase GEP4, mitochondrial (GEP4, YHR100C, P38812); Taz1p (N1NWI7); Cld1p (N1P9W4); Mitochondrial distribution and morphology protein 35 (MDM35, YKL053C-A, O60200); Mitochondrial distribution and morphology protein 10 (MDM10, YAL010C, P18409); Maintenance of mitochondrial morphology protein 1 (MMM1, YLL006W, P41800); Mitochondrial distribution and morphology protein 34 (MDM34, YGL219C, P53083); Phosphatidate cytidylyltransferase, mitochondrial (TAM41, YGR046W, P53230); Protein UPS1, mitochondrial (UPS1, YLR193C, Q05776); Lysophosphatidic acid:oleoyl-CoA acyltransferase 1 (LOA1, YPR139C, Q06508); Mitochondrial distribution and morphology protein 12 (MDM12, YOL009C, Q92328)

Metabolites:
Coenzyme A; Glycerol 3-phosphate; Pyrophosphate; LPA(16:0/0:0); Cytidine triphosphate; Palmityl-CoA; Dihydroxyacetone phosphate; Cytidine monophosphate; NADPH; NADP; hexadec-2-enoyl-CoA; palmitoyl-CoA; hydron; water; phosphate; PA(16:0/16:1(9Z)); CL(15:1(11Z)/15:1(11Z)/20:0/20:1(11Z)); 1-MLCL(0:0/16:0/16:0/16:0); 2-MLCL(16:0/16:0/16:0/0:0); CDP-DG(15:1(11Z)/15:1(11Z)); CDP-DG(20:0/20:1(11Z)); PA(15:1(11Z)/15:1(11Z)); PGP(15:1(11Z)/15:1(11Z)); PG(15:1(11Z)/15:1(11Z)); Glycerone phosphate